Generated by homology with MetaCyc database (JunGeng/Microbiota-D3): reductive TCA cycle II
Organism: an organism or community that the file does not name
5 reactions and 5 genes.

1. fumarase;fumarate hydratase;fumarase C;fumarase A;fumarase B, EC 4.2.1.2
   (S)-malate ⇌ fumarate + H2O  (system)
   Genes: WP_005354579.1

2. citrate hydro-lyase;citrate dehydratase;citrate hydro-lyase (cis-aconitate-forming);aconitase;aconitate hydratase;Cytoplasmic aconitate hydratase
   citrate ⇌ cis-aconitate + H2O  (system)
   Genes: WP_005353125.1

3. D-threo-isocitrate hydro-lyase (cis-aconitate-forming);aconitate hydratase;aconitase
   cis-aconitate + H2O ⇌ D-threo-isocitrate  (system)
   Genes: WP_005353125.1

4. 2-oxoglutarate synthase;2-oxoglutarate:acceptor oxidoreductase;2-oxoglutarate:ferredoxin oxidoreductase, EC 1.2.7.3
   2-oxoglutarate + CoA + 2 Oxidized-ferredoxins ⇌ CO2 + H+ + 2 Reduced-ferredoxins + succinyl-CoA  (system)
   Genes: WP_005352138.1 or WP_005352140.1

5. pyruvate synthase;pyruvate:ferredoxin oxidoreductase;pyruvate ferredoxin oxidoreductase;pyruvate-ferredoxin oxidoreductase, EC 1.2.7.1
   CoA + 2 Oxidized-ferredoxins + pyruvate ⇌ acetyl-CoA + CO2 + H+ + 2 Reduced-ferredoxins  (system)
   Genes: WP_026347346.1

Genes: WP_005354579.1, WP_005353125.1, WP_005352138.1, WP_005352140.1, WP_026347346.1